Path2Models BMID000000141335: D-Glutamine and D-glutamate metabolism
Organism: Lactobacillus reuteri (strain JCM 1112)
6 reactions and 18 genes.
The model assigns no subsystems; reactions are grouped by the KEGG pathway of their KEGG reaction, so a group may be only a fragment of its pathway. Arrows are two-way because the pipeline did not curate directions.

- H2O + L-glutamine zwitterion ⇌ NH4(+) + L-glutamate in the intracellular. L-Glutamine amidohydrolase (EC 1.4.1.13, 1.4.7.1, 3.5.1.2, 3.5.1.38, 4.3.3.6, 6.3.5.4, 6.3.5.5), encoded by LAR_0237 or LAR_1188 or LAR_1135 or MetaCyc_GHNR_82_MONOMER or MetaCyc_GHNR_83_MONOMER or MetaCyc_GHNR_247_MONOMER or MetaCyc_GHNR_923_MONOMER or MetaCyc_GHNR_924_MONOMER or MetaCyc_GHNR_1249_MONOMER or MetaCyc_GHNR_1848_MONOMER or MetaCyc_GHNR_1895_MONOMER.
- L-glutamate ⇌ D-glutamate in the intracellular. glutamate racemase (EC 5.1.1.3), encoded by LAR_0527 or MetaCyc_GHNR_549_MONOMER.
- H(+) + ADP + phosphate + UDP-N-acetylmuramoyl-L-alanyl-D-glutamate(4-) ⇌ UDP-N-acetylmuramoyl-L-alaninate(3-) + ATP + D-glutamate in the intracellular. UDP-N-acetylmuramoyl-L-alanine:D-glutamate ligase(ADP-forming) (EC 6.3.2.9), encoded by LAR_0570 or MetaCyc_GHNR_617_MONOMER.
- NH4(+) + D-glutamate ⇌ D-glutamine + H2O in the intracellular. D-Glutamine amidohydrolase (EC 3.5.1.2, 3.5.1.35, 3.5.1.38), encoded by LAR_0237 or LAR_1188.
- H(+) + UDP-N-acetylmuramoyl-L-alaninate(3-) + ADP + phosphate ⇌ ATP + L-alanine zwitterion + UDP-N-acetyl-alpha-D-muramate in the intracellular. UDP-N-acetylmuramate:L-alanine ligase (ADP-forming) (EC 6.3.2.8), encoded by LAR_1184 or MetaCyc_GHNR_1245_MONOMER.
- H2O + NADP(+) + L-glutamate ⇌ H(+) + NH4(+) + 2-oxoglutarate + NADPH in the intracellular. L-Glutamate:NADP+ oxidoreductase (deaminating) (EC 1.4.1.13, 1.4.1.2, 1.4.1.3, 1.4.1.4), encoded by MetaCyc_GHNR_1305_MONOMER.